One subsystem of AGORA 1.03 Ruminococcus sp. 5_1_39BFAA, a genome-scale metabolic model of Ruminococcus sp. 5_1_39BFAA: 15 reactions and 17 genes.

- 2 ATP + L-glutamine + H2O + Bicarbonate -> 2 ADP + Carbamoyl phosphate + L-glutamate(1-) + 2 H+ + phosphate in the cytosol. Carbamoyl-Phosphate Synthase (Glutamine-Hydrolysing) (EC 6.3.5.5), encoded by 457412.4.peg.2050 and 457412.4.peg.2051.
- L-aspartate(1-) + Carbamoyl phosphate -> N-Carbamoyl-L-aspartate + H+ + phosphate in the cytosol. aspartate carbamoyltransferase (EC 2.1.3.2), encoded by 457412.4.peg.3052.
- (S)-dihydroorotate + H2O <-> N-Carbamoyl-L-aspartate + H+ in the cytosol. Dihydroorotase (EC 3.5.2.3), encoded by 457412.4.peg.1810.
- ATP + L-glutamine + H2O + UTP -> ADP + CTP + L-glutamate(1-) + 2 H+ + phosphate in the cytosol. CTP Synthase (Glutamine) (EC 6.3.4.2), encoded by 457412.4.peg.1293.
- (S)-dihydroorotate + Ubiquinone-8 -> Orotate + Ubiquinol-8 in the cytosol. dihydoorotic acid dehydrogenase (quinone8), encoded by 457412.4.peg.1807 and 457412.4.peg.1808.
- Orotate + 5-Phospho-alpha-D-ribose 1-diphosphate -> Orotidine 5-phosphate + Diphosphate in the cytosol. Orotidine-5-phosphate pyrophosphate phosphoribosyltransferase, encoded by 457412.4.peg.1806.
- H+ + Orotidine 5-phosphate -> CO2 + UMP in the cytosol. Orotidine-5-Phosphate Decarboxylase (EC 4.1.1.23), encoded by 457412.4.peg.1809.
- (S)-dihydroorotate + Menaquinone 8 -> Menaquinol 8 + Orotate in the cytosol. dihydroorotic acid (menaquinone-8), encoded by 457412.4.peg.1807 and 457412.4.peg.1808.
- (S)-dihydroorotate + Fumarate -> Orotate + Succinate in the cytosol. Fumarate dependent DHORD (EC 1.3.98.1), no gene assigned.
- (S)-dihydroorotate + O2 -> Hydrogen peroxide + Orotate in the cytosol. (S)-Dihydroorotateoxygen oxidoreductase (EC 1.3.99.11), encoded by 457412.4.peg.1807 and 457412.4.peg.1808.
- ATP + Uridine -> ADP + H+ + UMP in the cytosol. Uridine Kinase (ATP:Uridine) (EC 2.7.1.213, 2.7.1.48), encoded by 457412.4.peg.2936.
- GTP + Uridine -> GDP + H+ + UMP in the cytosol. uridine kinase (GTP:Uridine) (EC 2.7.1.48), encoded by 457412.4.peg.2936.
- ITP(3-) + Uridine -> H+ + IDP(3-) + UMP in the cytosol. Urik3 (EC 2.7.1.48), encoded by 457412.4.peg.2936.
- dTTP + Uridine -> dTDP + H+ + UMP in the cytosol. uridine kinase (dTTP:Uridine), no gene assigned.
- alpha-D-Ribose 5-phosphate + uracil <-> H2O + Pseudouridine 5-phosphate in the cytosol. yUMP synthetase, encoded by (457412.4.peg.109 and 457412.4.peg.3029) or (457412.4.peg.12 and 457412.4.peg.1231 and 457412.4.peg.389) or (457412.4.peg.12 and 457412.4.peg.389 and 457412.4.peg.810) or (457412.4.peg.1982 and 457412.4.peg.3029).

Genes: 457412.4.peg.3052, 457412.4.peg.2050, 457412.4.peg.2051, 457412.4.peg.1293, 457412.4.peg.1807, 457412.4.peg.1808, 457412.4.peg.1810, 457412.4.peg.1809, 457412.4.peg.1806, 457412.4.peg.2936, 457412.4.peg.109, 457412.4.peg.3029, 457412.4.peg.12, 457412.4.peg.1231, 457412.4.peg.389, 457412.4.peg.810, 457412.4.peg.1982

Subsystem: Pyrimidine synthesis